all_models_refined (auz107/DS_Lab): Alanine, aspartate and glutamate metabolism
Organism: Synechocystis sp. PCC 6803
12 reactions and 12 genes.

reaction | equation | compartment | EC | gene rule | PMID
ALAD_syn: L-alanine dehydrogenase | H+ + NADH + Pyruvate + Ammonium -> NAD+ + H2O + L-Alanine | cytosol | - | sll1682 | -
ALAR: alanine racemase | L-Alanine <-> D-Alanine | cytosol | 5.1.1.1 | slr0827 | -
ALAALAr: D-alanine-D-alanine ligase (reversible) | ATP + 2 D-Alanine <-> ADP + H+ + Phosphate + D-Alanyl-D-alanine | cytosol | 6.3.2.4 | slr1874 | -
ALATRS: Alanyl-tRNA synthetase | ATP + L-Alanine + tRNA(Ala) -> Diphosphate + AMP + L-Alanyl-tRNA(Ala) | cytosol | 6.1.1.7 | sll0362 | -
UAMAS: UDP-N-acetylmuramoyl-L-alanine synthetase | ATP + L-Alanine + UDP-N-acetylmuramate -> ADP + H+ + Phosphate + UDP-N-acetylmuramoyl-L-alanine | cytosol | 6.3.2.8 | slr1423 | -
ARGSS: argininosuccinate synthase | ATP + L-Aspartate + L-Citrulline -> H+ + Diphosphate + AMP + N(omega)-(L-Arginino)succinate | cytosol | 6.3.4.5 | slr0585 | -
ARGSL: argininosuccinate lyase | N(omega)-(L-Arginino)succinate <-> Fumarate + L-Arginine | cytosol | 4.3.2.1 | slr1133 | -
ASNTRS: Asparaginyl-tRNA synthetase | ATP + L-Asparagine + tRNA(Asn) -> Diphosphate + AMP + L-Asparaginyl-tRNA(Asn) | cytosol | 6.1.1.22 | sll0495 | -
ASP1DC: aspartate 1-decarboxylase | H+ + L-Aspartate -> CO2 + beta-Alanine | cytosol | 4.1.1.11, 4.1.1.15 | sll0892 | -
ASPKi: aspartate kinase, irreversible | ATP + L-Aspartate -> ADP + 4-Phospho-L-aspartate | cytosol | - | slr0657 | -
ASADi: aspartate-semialdehyde dehydrogenase, irreversible | H+ + NADPH + 4-Phospho-L-aspartate -> NADP+ + Phosphate + L-Aspartate 4-semialdehyde | cytosol | - | slr0549 | -
ASPTRS: Aspartyl-tRNA synthetase | ATP + L-Aspartate + tRNA(Asp) -> Diphosphate + AMP + L-Aspartyl-tRNA(Asp) | cytosol | 6.1.1.12, 6.1.1.23 | slr1720 | -

Genes: slr1874, sll1682, slr0827, sll0362, slr1133, slr0585, slr0549, sll0495, sll0892, slr0657, slr1720, slr1423